Arthrobacter_sp._FB24_SEED_model (yw595/SEED): Valine, leucine and isoleucine degradation
Organism: Arthrobacter sp. FB24
19 reactions and 28 genes.
The model file names no subsystems; reactions are grouped by the subsystem or pathway that their identifiers have in BiGG, VMH, KEGG or MetaCyc, so a group may be only a fragment of its pathway.

- 2-Oxoglutarate + L-Isoleucine <=> L-Glutamate + 3MOP in the cytosol. L-Isoleucine:2-oxoglutarate aminotransferase (EC 2.6.1.42), encoded by peg.2905.
- 2-Oxoglutarate + L-Leucine <=> L-Glutamate + 4MOP in the cytosol. L-Leucine:2-oxoglutarate aminotransferase (EC 2.6.1.6), encoded by peg.2905.
- 2-Oxoglutarate + L-Valine <=> L-Glutamate + 3-Methyl-2-oxobutanoate in the cytosol. L-Valine:2-oxoglutarate aminotransferase (EC 2.6.1.6), encoded by peg.2905.
- TPP + H+ + 3-Methyl-2-oxobutanoate => CO2 + 2-Methyl-1-hydroxypropyl-TPP in the cytosol. rxn07430 (EC 1.2.4.4), encoded by (peg.3593 and peg.3594) or (peg.2943 and peg.2944) or (peg.1736).
- Lipoamide + 2-Methyl-1-hydroxypropyl-TPP <=> TPP + S-(2-Methylpropionyl)-dihydrolipoamide in the cytosol. rxn07431 (EC 1.2.4.4), encoded by (peg.3593 and peg.3594) or (peg.2943 and peg.2944) or (peg.1736).
- Lipoamide + 2-Methyl-1-hydroxybutyl-TPP <=> TPP + S-(2-Methylbutanoyl)-dihydrolipoamide-E in the cytosol. rxn07435 (EC 1.2.4.4), encoded by (peg.3593 and peg.3594) or (peg.2943 and peg.2944) or (peg.1736).
- TPP + H+ + 3MOP => CO2 + 2-Methyl-1-hydroxybutyl-TPP in the cytosol. rxn07434 (EC 1.2.4.4), encoded by (peg.3593 and peg.3594) or (peg.2943 and peg.2944) or (peg.1736).
- TPP + H+ + 4MOP => CO2 + 3-Methyl-1-hydroxybutyl-TPP in the cytosol. rxn07432 (EC 1.2.4.4), encoded by (peg.3593 and peg.3594) or (peg.2943 and peg.2944) or (peg.1736).
- Lipoamide + 3-Methyl-1-hydroxybutyl-TPP <=> TPP + S-(3-Methylbutanoyl)-dihydrolipoamide-E in the cytosol. rxn07433 (EC 1.2.4.4), encoded by (peg.3593 and peg.3594) or (peg.2943 and peg.2944) or (peg.1736).
- Dihydrolipoamide + Isovaleryl-CoA <=> CoA + S-(3-Methylbutanoyl)-dihydrolipoamide-E in the cytosol. 3-methylbutanoyl-CoA:enzyme N6-(dihydrolipoyl)lysine (EC 2.3.1.168), encoded by (peg.2945) or (peg.1972) or (peg.3592).
- Dihydrolipoamide + 2-Methylbutyryl-CoA <=> CoA + S-(2-Methylbutanoyl)-dihydrolipoamide-E in the cytosol. (S)-2-methylbutanoyl-CoA:enzyme N6-(dihydrolipoyl)lysine (EC 2.3.1.168), encoded by (peg.2945) or (peg.1972) or (peg.3592).
- Dihydrolipoamide + Isobutyryl-CoA <=> CoA + S-(2-Methylpropionyl)-dihydrolipoamide in the cytosol. 2-methylpropanoyl-CoA:enzyme N6-(dihydrolipoyl)lysine (EC 2.3.1.168), encoded by (peg.2945) or (peg.1972) or (peg.3592).
- H2O + Methacrylyl-CoA <=> (S)-3-Hydroxyisobutyryl-CoA in the cytosol. (S)-3-Hydroxyisobutyryl-CoA hydro-lyase (EC 4.2.1.17), encoded by (peg.2218) or (peg.2015) or (peg.772) or (peg.1425) or (peg.3608) or (peg.3664).
- H2O + (S)-3-Hydroxyisobutyryl-CoA => CoA + H+ + 3-Hydroxyisobutyrate in the cytosol. (S)-3-Hydroxyisobutyryl-CoA hydrolase (EC 3.1.2.4), encoded by peg.770.
- NAD + 2-methyl-3-hydroxy-butyryl-CoA <=> NADH + H+ + 2-Methylacetoacetyl-CoA in the cytosol. (2S,3S)-3-hydroxy-2-methylbutanoyl-CoA:NAD+ oxidoreductase (EC 1.1.1.35), encoded by (peg.2015) or (peg.1231).
- Acetyl-CoA + Propionyl-CoA <=> CoA + 2-Methylacetoacetyl-CoA in the cytosol. Propanoyl-CoA:acetyl-CoA C-acyltransferase (EC 2.3.1.16), encoded by (peg.3377) or (peg.4508) or (peg.2510) or (peg.2476) or (peg.2016) or (peg.3665) or (peg.1508) or (peg.829).
- FAD + Isovaleryl-CoA <=> FADH2 + Dimethylacryloyl-CoA in the cytosol. 3-Methylbutanoyl-CoA:(acceptor) 2,3-oxidoreductase (EC 1.3.99.3), encoded by peg.1742.
- ATP + H2CO3 + Dimethylacryloyl-CoA <=> ADP + Phosphate + H+ + 3-Methylglutaconyl-CoA in the cytosol. 3-Methylcrotonoyl-CoA:carbon-dioxide ligase (ADP-forming) (EC 6.4.1.4), encoded by peg.1740 and peg.1741.
- 2-methyl-3-hydroxy-butyryl-CoA <=> H2O + Tiglyl-CoA in the cytosol. (2S,3S)-3-Hydroxy-2-methylbutanoyl-CoA hydro-liase (EC 4.2.1.17), encoded by (peg.2218) or (peg.2015) or (peg.772) or (peg.1425) or (peg.3608) or (peg.3664).